EMBL GEMs Pseudoxanthomonas mexicana CCH9 G4: Aromatic Compounds Degradation, Toluene Pathway
Organism: Pseudoxanthomonas mexicana CCH9 G4
5 reactions and 4 genes.
The model file names no subsystems; reactions are grouped by the subsystem or pathway that their identifiers have in BiGG, VMH, KEGG or MetaCyc, so a group may be only a fragment of its pathway.

- O2 + Catechol -> 2-Hydroxymuconate semialdehyde in the cytosol. Catechol 2 3 dioxygenase (EC 1.13.11.2), no gene assigned.
- H2O + NAD+ + 2-Hydroxymuconate semialdehyde -> 3 H+ + NADH + 2-Hydroxymuconate in the cytosol. 2 Hydroxymuconate semialdehyde (EC 1.2.1.85), encoded by WP_062352760.1.
- 2-Hydroxymuconate <-> 4-oxalocrotonate in the cytosol. 4 oxalocrotonate tautomerase (EC 5.3.2.6), encoded by WP_083537721.1.
- H+ + 4-oxalocrotonate -> CO2 + 2-Oxopent-4-enoate in the cytosol. 4 oxalocrotonate decarboxylase, encoded by WP_062358561.1.
- H2O + 2-Hydroxymuconate semialdehyde -> Formate + 2 H+ + 2-Oxopent-4-enoate in the cytosol. 2 hydroxymuconic semi aldehyde (EC 3.7.1.9), encoded by WP_062352741.1.